Actinomycetota (hariszaf/metabolic_toy_model): Exchange and demand reactions
Organism: an organism or community that the file does not name
87 reactions.

Boundary reactions, extracellular, both ways: H+; Fumarate; Nitrite; Succinate; 4-Hydroxybenzoate; L-methionine R-oxide; Pb; Glycine; ARSENOBETAINE; PPi; Salicin; L-Proline; Na+; Cd2+; Cbl; GLUM; D-Fructose; Glycerol-3-phosphate; L-Glutamate; Urea; Ca2+; Cu2+; D-Mannitol; Cys-Gly; NH3; L-Arginine; Ornithine; Ni2+; hexanesulfonate; Maltose; K+; Phosphate; L-Methionine; Citrate; Zn2+; Sucrose; ethanesulfonate; Dulcose; D-Serine; L-Serine; D-Methionine; L-Aspartate; N-Acetyl-D-glucosamine; Ursin; XAN; Amylotriose; Sorbitol; D-Alanine; D-Mannose; Acetoacetate; Butyrate; Isethionate; butanesulfonate; Sulfate; BET; Mn2+; Co2+; L-Methionine S-oxide; Hg2+; D-Malate; D-Glucose; Nitrate; TRHL; D-Ribose; Sulfoacetate; Mg; Maltohexaose; BIOT; Vitamin B12; Choline; methanesulfonate; Uracil; Thymine; Thiamin; Calomide; Ala-Ala; H2O; fe3; O2; Methanol; CO2; Enterobactin; Fe-enterochlin.
Boundary reactions, cytosol, leaves the system: S-Adenosyl-4-methylthio-2-oxobutanoate; Biomass; glycogen(n-1); 5'-Deoxyadenosine.